One subsystem of BiGGr 562_58369, a genome-scale metabolic model of Escherichia coli (genome 562.58369): 365 reactions and 283 genes (part 2 of 3).
The model file names no subsystems; reactions are grouped by the subsystem or pathway that their identifiers have in BiGG, VMH, KEGG or MetaCyc, so a group may be only a fragment of its pathway.

141. taurine transport via ABC system (periplasm), EC 3.6.3.36
   ATP(4-) [cytosol] + H2O [cytosol] + taurine [periplasm] -> ADP(3-) [cytosol] + hydron [cytosol] + phosphate [cytosol] + taurine [cytosol]
   Genes: BOGFCJGL_04601 and BOGFCJGL_04603 and BOGFCJGL_04602

142. NMN transport via NMN glycohydrolase (periplasm), EC 3.2.2.14
   H2O [cytosol] + NMN(-) [periplasm] -> hydron [cytosol] + nicotinamide [cytosol] + D-ribofuranose 5-phosphate(2-) [cytosol]

143. thiamine transport via ABC system (periplasm)
   ATP(4-) [cytosol] + H2O [cytosol] + thiamine(1+) [periplasm] -> ADP(3-) [cytosol] + hydron [cytosol] + phosphate [cytosol] + thiamine(1+) [cytosol]
   Genes: BOGFCJGL_04223 and BOGFCJGL_04225 and BOGFCJGL_04224

144. trehalose transport via PEP:Pyr PTS (periplasm), EC 2.7.1.69
   phosphonatoenolpyruvate [cytosol] + alpha,alpha-trehalose [periplasm] -> pyruvate [cytosol] + alpha,alpha-trehalose 6-phosphate(2-) [cytosol]
   Genes: BOGFCJGL_01450 and BOGFCJGL_04004 and BOGFCJGL_01451 and BOGFCJGL_01452

145. D-xylose transport via ABC system (periplasm)
   ATP(4-) [cytosol] + H2O [cytosol] + D-xylopyranose [periplasm] -> ADP(3-) [cytosol] + hydron [cytosol] + phosphate [cytosol] + D-xylopyranose [cytosol]
   Genes: BOGFCJGL_00127 and BOGFCJGL_00129 and BOGFCJGL_00128

146. Cob(1)alamin transport via ABC system (periplasm), EC 3.6.3.33
   ATP(4-) [cytosol] + cob(I)alamin(1-) [periplasm] + H2O [cytosol] -> ADP(3-) [cytosol] + cob(I)alamin(1-) [cytosol] + hydron [cytosol] + phosphate [cytosol]
   Genes: BOGFCJGL_02215 and BOGFCJGL_04315 and BOGFCJGL_02213

147. N-Acetyl-D-glucosamine transport via PEP:Pyr PTS  (periplasm)
   N-acetyl-D-glucosamine [periplasm] + phosphonatoenolpyruvate [cytosol] -> N-acetyl-D-glucosamine 6-phosphate(2-) [cytosol] + pyruvate [cytosol]
   Genes: (BOGFCJGL_01451 and BOGFCJGL_01450 and BOGFCJGL_01452 and BOGFCJGL_02957) or (BOGFCJGL_01452 and BOGFCJGL_01451 and BOGFCJGL_04910)

148. N-acetyl-D-mannosamine transport via PTS  (periplasm)
   N-acetyl-D-mannosamine [periplasm] + phosphonatoenolpyruvate [cytosol] -> N-acetyl-D-mannopyranosamine 6-phosphate(2-) [cytosol] + pyruvate [cytosol]
   Genes: BOGFCJGL_01452 and BOGFCJGL_02105 and BOGFCJGL_01451 and BOGFCJGL_02106 and BOGFCJGL_02104

149. M-diaminopimelic acid ABC transport (periplasm)
   meso-2,6-diaminopimelic acid dizwitterion [periplasm] + ATP(4-) [cytosol] + H2O [cytosol] -> meso-2,6-diaminopimelic acid dizwitterion [cytosol] + ADP(3-) [cytosol] + hydron [cytosol] + phosphate [cytosol]

150. Na+/Acetate symport (periplasm)
   acetate [periplasm] + sodium(1+) [periplasm] -> acetate [cytosol] + sodium(1+) [cytosol]
   Genes: BOGFCJGL_03756

151. Dihydroxyacetone transport via facilitated diffusion (periplasm)
   dihydroxyacetone [periplasm] <-> dihydroxyacetone [cytosol]

152. L-ascorbate transport via PEP:Pyr PTS (periplasm)
   L-ascorbic acid [periplasm] + phosphonatoenolpyruvate [cytosol] -> L-ascorbate-6-phosphate [cytosol] + pyruvate [cytosol]
   Genes: BOGFCJGL_03961 and BOGFCJGL_03959 and BOGFCJGL_01452 and BOGFCJGL_01451 and BOGFCJGL_03960

153. L-aspartate transport via ABC system (periplasm), EC 3.6.3.21
   L-aspartate(1-) [periplasm] + ATP(4-) [cytosol] + H2O [cytosol] -> ADP(3-) [cytosol] + L-aspartate(1-) [cytosol] + hydron [cytosol] + phosphate [cytosol]
   Genes: BOGFCJGL_04892 and BOGFCJGL_04890 and BOGFCJGL_04893 and BOGFCJGL_04891

154. Hypoxanthine transport (periplasm)
   hypoxanthine [periplasm] <-> hypoxanthine [cytosol]
   Genes: BOGFCJGL_03753 or BOGFCJGL_00964

155. Nicotinic acid uptake (periplasm)
   nicotinate [periplasm] -> nicotinate [cytosol]

156. Carnitine/butyrobetaine antiporter (periplasm)
   (R)-carnitine [periplasm] + 4-(trimethylammonio)butanoate [cytosol] -> (R)-carnitine [cytosol] + 4-(trimethylammonio)butanoate [periplasm]
   Genes: BOGFCJGL_04197

157. D-fructose transport via PEP:Pyr PTS (periplasm)
   beta-D-fructofuranose [periplasm] + phosphonatoenolpyruvate [cytosol] -> beta-D-fructofuranose 1-phosphate(2-) [cytosol] + pyruvate [cytosol]
   Genes: BOGFCJGL_01452 and BOGFCJGL_01724 and BOGFCJGL_01722 and BOGFCJGL_01451

158. D-sorbitol transport via PEP:Pyr PTS (periplasm)
   phosphonatoenolpyruvate [cytosol] + D-glucitol [periplasm] -> pyruvate [cytosol] + D-glucitol 6-phosphate(2-) [cytosol]
   Genes: BOGFCJGL_01451 and BOGFCJGL_01154 and BOGFCJGL_01155 and BOGFCJGL_01156 and BOGFCJGL_01452

159. butanesulfonate transport via ABC system (periplasm)
   ATP(4-) [cytosol] + butane-1-sulfonate [periplasm] + H2O [cytosol] -> ADP(3-) [cytosol] + butane-1-sulfonate [cytosol] + hydron [cytosol] + phosphate [cytosol]
   Genes: (BOGFCJGL_03188 and BOGFCJGL_03189 and BOGFCJGL_03186) or (BOGFCJGL_04602 and BOGFCJGL_04601 and BOGFCJGL_04603)

160. ethanesulfonate transport via ABC system (periplasm)
   ATP(4-) [cytosol] + ethanesulfonate [periplasm] + H2O [cytosol] -> ADP(3-) [cytosol] + ethanesulfonate [cytosol] + hydron [cytosol] + phosphate [cytosol]
   Genes: BOGFCJGL_03188 and BOGFCJGL_03189 and BOGFCJGL_03186

161. sulfoacetate transport via ABC system (periplasm)
   ATP(4-) [cytosol] + H2O [cytosol] + sulfonatoacetate [periplasm] -> ADP(3-) [cytosol] + hydron [cytosol] + phosphate [cytosol] + sulfonatoacetate [cytosol]
   Genes: BOGFCJGL_03188 and BOGFCJGL_03189 and BOGFCJGL_03186

162. protoheme transport via ABC system (periplasm), EC 3.6.3.41
   ATP(4-) [cytosol] + H2O [cytosol] + ferroheme b(2-) [cytosol] -> ADP(3-) [cytosol] + hydron [cytosol] + ferroheme b(2-) [periplasm] + phosphate [cytosol]
   Genes: BOGFCJGL_01694 and BOGFCJGL_01693 and BOGFCJGL_01695 and BOGFCJGL_01692 and BOGFCJGL_01691

163. L-methionine S-oxide transport via ABC system (periplasm)
   ATP(4-) [cytosol] + H2O [cytosol] + L-methionine (S)-S-oxide [periplasm] -> ADP(3-) [cytosol] + hydron [cytosol] + L-methionine (S)-S-oxide [cytosol] + phosphate [cytosol]

164. isethionate transport via ABC system (periplasm)
   ATP(4-) [cytosol] + H2O [cytosol] + isethionate [periplasm] -> ADP(3-) [cytosol] + hydron [cytosol] + isethionate [cytosol] + phosphate [cytosol]
   Genes: (BOGFCJGL_04601 and BOGFCJGL_04602 and BOGFCJGL_04603) or (BOGFCJGL_03189 and BOGFCJGL_03188 and BOGFCJGL_03186)

165. Na+/myo-inositol symporter (periplasm)
   myo-inositol [periplasm] + sodium(1+) [periplasm] -> myo-inositol [cytosol] + sodium(1+) [cytosol]
   Genes: BOGFCJGL_03349

166. L-methionine R-oxide transport via ABC system (periplasm)
   ATP(4-) [cytosol] + H2O [cytosol] + L-methionine (R)-S-oxide [periplasm] -> ADP(3-) [cytosol] + hydron [cytosol] + L-methionine (R)-S-oxide [cytosol] + phosphate [cytosol]

167. methanesulfonate transport via ABC system (periplasm)
   ATP(4-) [cytosol] + H2O [cytosol] + methanesulfonate [periplasm] -> ADP(3-) [cytosol] + hydron [cytosol] + methanesulfonate [cytosol] + phosphate [cytosol]
   Genes: BOGFCJGL_03189 and BOGFCJGL_03186 and BOGFCJGL_03188

168. maltose transport via ABC system (periplasm), EC 3.6.3.19
   ATP(4-) [cytosol] + H2O [cytosol] + maltose [periplasm] -> ADP(3-) [cytosol] + hydron [cytosol] + maltose [cytosol] + phosphate [cytosol]
   Genes: BOGFCJGL_03722 and BOGFCJGL_03724 and BOGFCJGL_03721 and BOGFCJGL_03723

169. Maltohexaose transport via ABC system (periplasm)
   Maltohexaose [periplasm] + ATP(4-) [cytosol] + H2O [cytosol] -> Maltohexaose [cytosol] + ADP(3-) [cytosol] + hydron [cytosol] + phosphate [cytosol]
   Genes: BOGFCJGL_03723 and BOGFCJGL_03721 and BOGFCJGL_03722 and BOGFCJGL_03724

170. Maltopentaose transport via ABC system (periplasm)
   Maltopentaose [periplasm] + ATP(4-) [cytosol] + H2O [cytosol] -> Maltopentaose [cytosol] + ADP(3-) [cytosol] + hydron [cytosol] + phosphate [cytosol]
   Genes: BOGFCJGL_03724 and BOGFCJGL_03721 and BOGFCJGL_03722 and BOGFCJGL_03723

171. Maltotriose transport via ABC system (periplasm)
   Maltotriose [periplasm] + ATP(4-) [cytosol] + H2O [cytosol] -> Maltotriose [cytosol] + ADP(3-) [cytosol] + hydron [cytosol] + phosphate [cytosol]
   Genes: BOGFCJGL_03723 and BOGFCJGL_03724 and BOGFCJGL_03722 and BOGFCJGL_03721

172. Maltotetraose transport via ABC system (periplasm)
   Maltotetraose [periplasm] + ATP(4-) [cytosol] + H2O [cytosol] -> Maltotetraose [cytosol] + ADP(3-) [cytosol] + hydron [cytosol] + phosphate [cytosol]
   Genes: BOGFCJGL_03722 and BOGFCJGL_03721 and BOGFCJGL_03723 and BOGFCJGL_03724

173. Mannose-6-phosphate transport via phosphate antiport (periplasm)
   alpha-D-mannose 6-phosphate(2-) [periplasm] + 2 phosphate [cytosol] -> alpha-D-mannose 6-phosphate(2-) [cytosol] + 2 phosphate [periplasm]
   Genes: BOGFCJGL_03330

174. Coprogen transport via ABC system (periplasm)
   Coprogen [periplasm] + ATP(4-) [cytosol] + H2O [cytosol] -> Coprogen [cytosol] + ADP(3-) [cytosol] + hydron [cytosol] + phosphate [cytosol]
   Genes: BOGFCJGL_04308 and BOGFCJGL_04310 and BOGFCJGL_04309

175. Cobinamide transport via ABC system (uptake, periplasm), EC 3.6.3.33
   ATP(4-) [cytosol] + cobinamide [periplasm] + H2O [cytosol] -> ADP(3-) [cytosol] + cobinamide [cytosol] + hydron [cytosol] + phosphate [cytosol]
   Genes: BOGFCJGL_02213 and BOGFCJGL_04315 and BOGFCJGL_02215

176. mannitol transport via PEP:Pyr PTS (periplasm)
   D-mannitol [periplasm] + phosphonatoenolpyruvate [cytosol] -> D-mannitol 1-phosphate(2-) [cytosol] + pyruvate [cytosol]
   Genes: (BOGFCJGL_01452 and BOGFCJGL_00097 and BOGFCJGL_01451) or (BOGFCJGL_01452 and BOGFCJGL_00911 and BOGFCJGL_00912 and BOGFCJGL_01451) or (BOGFCJGL_01452 and BOGFCJGL_01154 and BOGFCJGL_01156 and BOGFCJGL_01155 and BOGFCJGL_01451)

177. NMN permease (periplasm)
   NMN(-) [periplasm] -> NMN(-) [cytosol]
   Genes: BOGFCJGL_04984

178. Pantothenate sodium symporter (periplasm)
   sodium(1+) [periplasm] + (R)-pantothenate [periplasm] -> sodium(1+) [cytosol] + (R)-pantothenate [cytosol]
   Genes: BOGFCJGL_00463

179. D-methionine transport via ABC system (periplasm)
   D-Methionine [periplasm] + ATP(4-) [cytosol] + H2O [cytosol] -> D-Methionine [cytosol] + ADP(3-) [cytosol] + hydron [cytosol] + phosphate [cytosol]
   Genes: BOGFCJGL_04355 and BOGFCJGL_04356 and BOGFCJGL_04354

180. L-proline transport via ABC system (periplasm)
   ATP(4-) [cytosol] + H2O [cytosol] + L-proline [periplasm] -> ADP(3-) [cytosol] + hydron [cytosol] + phosphate [cytosol] + L-proline [cytosol]
   Genes: BOGFCJGL_01180 and BOGFCJGL_01179 and BOGFCJGL_01178

181. Na+/Proline-L symporter (periplasm)
   sodium(1+) [periplasm] + L-proline [periplasm] -> sodium(1+) [cytosol] + L-proline [cytosol]
   Genes: BOGFCJGL_03109

182. putrescine transport via ABC system (periplasm), EC 3.6.3.31
   ATP(4-) [cytosol] + H2O [cytosol] + 1,4-butanediammonium [periplasm] -> ADP(3-) [cytosol] + hydron [cytosol] + phosphate [cytosol] + 1,4-butanediammonium [cytosol]
   Genes: (BOGFCJGL_05087 and BOGFCJGL_05088 and BOGFCJGL_05090 and BOGFCJGL_05089) or (BOGFCJGL_02515 and BOGFCJGL_02513 and BOGFCJGL_02514 and BOGFCJGL_02512) or (BOGFCJGL_02935 and BOGFCJGL_02934 and BOGFCJGL_02936 and BOGFCJGL_02937)

183. Adenosylcobalamin transport via ABC system (periplasm)
   cobamamide [periplasm] + ATP(4-) [cytosol] + H2O [cytosol] -> cobamamide [cytosol] + ADP(3-) [cytosol] + hydron [cytosol] + phosphate [cytosol]
   Genes: BOGFCJGL_02215 and BOGFCJGL_04315 and BOGFCJGL_02213

184. L-carnitine transport via ABC system (periplasm)
   ATP(4-) [cytosol] + (R)-carnitine [periplasm] + H2O [cytosol] -> ADP(3-) [cytosol] + (R)-carnitine [cytosol] + hydron [cytosol] + phosphate [cytosol]
   Genes: BOGFCJGL_01178 and BOGFCJGL_01180 and BOGFCJGL_01179

185. crotonobetaine transport via ABC system (periplasm)
   ATP(4-) [cytosol] + (E)-4-(trimethylammonio)but-2-enoate [periplasm] + H2O [cytosol] -> ADP(3-) [cytosol] + (E)-4-(trimethylammonio)but-2-enoate [cytosol] + hydron [cytosol] + phosphate [cytosol]
   Genes: BOGFCJGL_01179 and BOGFCJGL_01180 and BOGFCJGL_01178

186. D-ribose transport via ABC system (periplasm), EC 3.6.3.17
   ATP(4-) [cytosol] + H2O [cytosol] + D-ribofuranose [periplasm] -> ADP(3-) [cytosol] + hydron [cytosol] + phosphate [cytosol] + D-ribofuranose [cytosol]
   Genes: (BOGFCJGL_03994 and BOGFCJGL_03992 and BOGFCJGL_03993 and BOGFCJGL_03995) or (BOGFCJGL_03410 and BOGFCJGL_03411 and BOGFCJGL_03409 and BOGFCJGL_03408)

187. Glycerol-3-phosphate : phosphate antiporter (periplasm)
   sn-glycerol 3-phosphate(2-) [periplasm] + phosphate [cytosol] -> sn-glycerol 3-phosphate(2-) [cytosol] + phosphate [periplasm]
   Genes: BOGFCJGL_01655

188. glycolate transport via sodium symport (periplasm)
   glycolate [periplasm] + sodium(1+) [periplasm] -> glycolate [cytosol] + sodium(1+) [cytosol]
   Genes: BOGFCJGL_03756

189. glycerol transport via channel (periplasm)
   glycerol [cytosol] <-> glycerol [periplasm]
   Genes: BOGFCJGL_03605

190. H2O transport via diffusion (periplasm)
   H2O [periplasm] <-> H2O [cytosol]
   Genes: BOGFCJGL_05108

191. L-glutamine transport via ABC system (periplasm), EC 3.6.3.21
   ATP(4-) [cytosol] + L-glutamine [periplasm] + H2O [cytosol] -> ADP(3-) [cytosol] + L-glutamine [cytosol] + hydron [cytosol] + phosphate [cytosol]
   Genes: BOGFCJGL_05044 and BOGFCJGL_05042 and BOGFCJGL_05043

192. L-glutamate transport via ABC system (periplasm), EC 3.6.3.21
   ATP(4-) [cytosol] + L-glutamate(1-) [periplasm] + H2O [cytosol] -> ADP(3-) [cytosol] + L-glutamate(1-) [cytosol] + hydron [cytosol] + phosphate [cytosol]
   Genes: BOGFCJGL_04891 and BOGFCJGL_04893 and BOGFCJGL_04892 and BOGFCJGL_04890

193. L-histidine transport via ABC system (periplasm), EC 3.6.3.21
   ATP(4-) [cytosol] + H2O [cytosol] + L-histidine zwitterion [periplasm] -> ADP(3-) [cytosol] + hydron [cytosol] + L-histidine zwitterion [cytosol] + phosphate [cytosol]
   Genes: BOGFCJGL_01590 and BOGFCJGL_01591 and BOGFCJGL_01589 and BOGFCJGL_01588

194. Na+/glutamate symport (periplasm)
   L-glutamate(1-) [periplasm] + sodium(1+) [periplasm] -> L-glutamate(1-) [cytosol] + sodium(1+) [cytosol]
   Genes: BOGFCJGL_00041

195. Glyceraldehyde facilitated diffusion (periplasm)
   D-glyceraldehyde [periplasm] <-> D-glyceraldehyde [cytosol]
   Genes: BOGFCJGL_03605

196. 1,4-alpha-D-glucan transport via ABC system (periplasm)
   1,4-alpha-D-glucan [periplasm] + ATP(4-) [cytosol] + H2O [cytosol] -> 1,4-alpha-D-glucan [cytosol] + ADP(3-) [cytosol] + hydron [cytosol] + phosphate [cytosol]
   Genes: BOGFCJGL_03721 and BOGFCJGL_03723 and BOGFCJGL_03724 and BOGFCJGL_03722

197. D-glucose transport via PEP:Pyr PTS (periplasm)
   D-glucopyranose [periplasm] + phosphonatoenolpyruvate [cytosol] -> D-glucopyranose 6-phosphate(2-) [cytosol] + pyruvate [cytosol]
   Genes: (BOGFCJGL_02308 and BOGFCJGL_01452 and BOGFCJGL_01450 and BOGFCJGL_01451) or (BOGFCJGL_02957 and BOGFCJGL_01451 and BOGFCJGL_01452 and BOGFCJGL_01450) or (BOGFCJGL_02104 and BOGFCJGL_01452 and BOGFCJGL_02105 and BOGFCJGL_02106 and BOGFCJGL_01451)

198. Urea transport via facilitate diffusion (periplasm)
   carbamimidic acid [periplasm] <-> carbamimidic acid [cytosol]
   Genes: BOGFCJGL_03605

199. sn-Glycerol 3-phosphate transport via ABC system (periplasm), EC 3.6.3.20
   ATP(4-) [cytosol] + sn-glycerol 3-phosphate(2-) [periplasm] + H2O [cytosol] -> ADP(3-) [cytosol] + sn-glycerol 3-phosphate(2-) [cytosol] + hydron [cytosol] + phosphate [cytosol]
   Genes: BOGFCJGL_00287 and BOGFCJGL_00288 and BOGFCJGL_00286 and BOGFCJGL_00289

200. N-acetylmuramate transport via PEP:Pyr PTS (periplasm)
   N-Acetylmuramate [periplasm] + phosphonatoenolpyruvate [cytosol] -> N-acetyl-beta-muramate 6-phosphate [cytosol] + pyruvate [cytosol]
   Genes: BOGFCJGL_01450 and BOGFCJGL_01451 and BOGFCJGL_01452 and BOGFCJGL_01439

201. D-galactose transport via ABC system (periplasm), EC 3.6.3.17
   ATP(4-) [cytosol] + alpha-D-galactose [periplasm] + H2O [cytosol] -> ADP(3-) [cytosol] + alpha-D-galactose [cytosol] + hydron [cytosol] + phosphate [cytosol]
   Genes: (BOGFCJGL_01743 and BOGFCJGL_01742 and BOGFCJGL_01741) or (BOGFCJGL_03992 and BOGFCJGL_03994 and BOGFCJGL_03993 and BOGFCJGL_03995)

202. Aerobactin transport via ABC system (periplasm)
   Aerobactin [periplasm] + ATP(4-) [cytosol] + H2O [cytosol] -> Aerobactin [cytosol] + ADP(3-) [cytosol] + hydron [cytosol] + phosphate [cytosol]
   Genes: BOGFCJGL_04308 and BOGFCJGL_04310 and BOGFCJGL_04309

203. arsenite efflux via ATP hydrolysis (periplasm), EC 3.6.3.16
   arsenite(3-) [cytosol] + ATP(4-) [cytosol] + H2O [cytosol] -> ADP(3-) [cytosol] + arsenite(3-) [periplasm] + hydron [cytosol] + phosphate [cytosol]
   Genes: BOGFCJGL_00213

204. cellobiose transport via PEP:Pyr PTS
   cellobiose [extracellular space] + phosphonatoenolpyruvate [cytosol] -> 6-phosphonato-beta-D-glucosyl-(1->4)-D-glucose(2-) [cytosol] + pyruvate [cytosol]
   Genes: (BOGFCJGL_01143 and BOGFCJGL_01451 and BOGFCJGL_01452) or (BOGFCJGL_01451 and (BOGFCJGL_02186 and BOGFCJGL_02187 and BOGFCJGL_02188) and BOGFCJGL_01452)

205. D-mannose transport via PEP:Pyr PTS (periplasm)
   D-mannopyranose [periplasm] + phosphonatoenolpyruvate [cytosol] -> alpha-D-mannose 6-phosphate(2-) [cytosol] + pyruvate [cytosol]
   Genes: BOGFCJGL_02104 and BOGFCJGL_02105 and BOGFCJGL_02106 and BOGFCJGL_01451 and BOGFCJGL_01452

206. maltose transport via PEP:Pyr PTS (periplasm)
   maltose [periplasm] + phosphonatoenolpyruvate [cytosol] -> alpha-maltose 6'-phosphate(2-) [cytosol] + pyruvate [cytosol]
   Genes: BOGFCJGL_02308 and BOGFCJGL_01450 and BOGFCJGL_01452 and BOGFCJGL_01451

207. D-cysteine uptake via ABC system (periplasm)
   ATP(4-) [cytosol] + D-cysteine zwitterion [periplasm] + H2O [cytosol] -> ADP(3-) [cytosol] + D-cysteine zwitterion [cytosol] + hydron [cytosol] + phosphate [cytosol]

208. D-glucose transport via ABC system (periplasm), EC 3.6.3.17
   ATP(4-) [cytosol] + D-glucopyranose [periplasm] + H2O [cytosol] -> ADP(3-) [cytosol] + D-glucopyranose [cytosol] + hydron [cytosol] + phosphate [cytosol]
   Genes: BOGFCJGL_01742 and BOGFCJGL_01743 and BOGFCJGL_01741

209. O-Acetyl-L-serine export via facilitated transport
   O-acetyl-L-serine [cytosol] -> O-acetyl-L-serine [periplasm]
   Genes: BOGFCJGL_01276 or BOGFCJGL_02414

210. 2-Acyl-sn-glycero-3-phosphoethanolamine (n-C12:0) transporter via facilitated diffusion (periplasm)
   2-Acyl-sn-glycero-3-phosphoethanolamine (n-C12:0) [periplasm] -> 2-Acyl-sn-glycero-3-phosphoethanolamine (n-C12:0) [cytosol]
   Genes: BOGFCJGL_01021

211. sn-glycerol-3-phosphoglycerol transport via ABC system (periplasm)
   ATP(4-) [cytosol] + sn-glycero-3-phosphoglycerol(1-) [periplasm] + H2O [cytosol] -> ADP(3-) [cytosol] + sn-glycero-3-phosphoglycerol(1-) [cytosol] + hydron [cytosol] + phosphate [cytosol]
   Genes: BOGFCJGL_00289 and BOGFCJGL_00288 and BOGFCJGL_00286 and BOGFCJGL_00287

212. sn-glycerol-3-phosphoethanolamine transport via ABC system (periplasm)
   ATP(4-) [cytosol] + 1-(sn-glycero-3-O-phosphonato)-1D-myo-inositol [periplasm] + H2O [cytosol] -> ADP(3-) [cytosol] + 1-(sn-glycero-3-O-phosphonato)-1D-myo-inositol [cytosol] + hydron [cytosol] + phosphate [cytosol]
   Genes: BOGFCJGL_00289 and BOGFCJGL_00288 and BOGFCJGL_00286 and BOGFCJGL_00287

213. sn-glycerol-3-phosphoserine transport via ABC system (periplasm)
   ATP(4-) [cytosol] + sn-glycero-3-phosphoserine(1-) [periplasm] + H2O [cytosol] -> ADP(3-) [cytosol] + sn-glycero-3-phosphoserine(1-) [cytosol] + hydron [cytosol] + phosphate [cytosol]
   Genes: BOGFCJGL_00289 and BOGFCJGL_00288 and BOGFCJGL_00286 and BOGFCJGL_00287

214. 2-Acyl-sn-glycero-3-phosphatidate (n-C12:0) transporter via facilitated diffusion (periplasm)
   2-dodecanoyl-sn-glycerol 3-phosphate [periplasm] -> 2-dodecanoyl-sn-glycerol 3-phosphate [cytosol]
   Genes: BOGFCJGL_01021

215. 2-Acyl-sn-glycero-3-phosphoglycerol (n-C18:0) transporter via facilitated diffusion (periplasm)
   2-Acyl-sn-glycero-3-phosphoglycerol (n-C18:0) [periplasm] -> 2-Acyl-sn-glycero-3-phosphoglycerol (n-C18:0) [cytosol]
   Genes: BOGFCJGL_01021

216. 2-Acyl-sn-glycero-3-phosphoglycerol (n-C14:1) transporter via facilitated diffusion (periplasm)
   2-Acyl-sn-glycero-3-phosphoglycerol (n-C14:1) [periplasm] -> 2-Acyl-sn-glycero-3-phosphoglycerol (n-C14:1) [cytosol]
   Genes: BOGFCJGL_01021

217. 2-Acyl-sn-glycero-3-phosphoglycerol (n-C16:1) transporter via facilitated diffusion (periplasm)
   2-Acyl-sn-glycero-3-phosphoglycerol (n-C16:1) [periplasm] -> 2-Acyl-sn-glycero-3-phosphoglycerol (n-C16:1) [cytosol]
   Genes: BOGFCJGL_01021

218. 2-Acyl-sn-glycero-3-phosphoglycerol (n-C18:1) transporter via facilitated diffusion (periplasm)
   2-Acyl-sn-glycero-3-phosphoglycerol (n-C18:1) [periplasm] -> 2-Acyl-sn-glycero-3-phosphoglycerol (n-C18:1) [cytosol]
   Genes: BOGFCJGL_01021

219. Phosphatidylglycerol transport via ABC system (n-C16:1, periplasm)
   Phosphatidylglycerol (dihexadec-9-enoyl, n-C16:1) [cytosol] + ATP(4-) [cytosol] + H2O [cytosol] -> Phosphatidylglycerol (dihexadec-9-enoyl, n-C16:1) [periplasm] + ADP(3-) [cytosol] + hydron [cytosol] + phosphate [cytosol]
   Genes: BOGFCJGL_03208

220. Phosphatidylglycerophosphate transport via ABC system (n-C12:0, periplasm)
   Phosphatidylglycerophosphate (didodecanoyl, n-C12:0) [cytosol] + ATP(4-) [cytosol] + H2O [cytosol] -> Phosphatidylglycerophosphate (didodecanoyl, n-C12:0) [periplasm] + ADP(3-) [cytosol] + hydron [cytosol] + phosphate [cytosol]
   Genes: BOGFCJGL_03208

221. Phosphatidylglycerophosphate transport via ABC system (n-C16:1, periplasm)
   Phosphatidylglycerophosphate (dihexadec-9-enoyl, n-C16:1) [cytosol] + ATP(4-) [cytosol] + H2O [cytosol] -> Phosphatidylglycerophosphate (dihexadec-9-enoyl, n-C16:1) [periplasm] + ADP(3-) [cytosol] + hydron [cytosol] + phosphate [cytosol]
   Genes: BOGFCJGL_03208

222. Phosphatidylglycerophosphate transport via ABC system (n-C18:1, periplasm)
   Phosphatidylglycerophosphate (dioctadec-11-enoyl, n-C18:1) [cytosol] + ATP(4-) [cytosol] + H2O [cytosol] -> Phosphatidylglycerophosphate (dioctadec-11-enoyl, n-C18:1) [periplasm] + ADP(3-) [cytosol] + hydron [cytosol] + phosphate [cytosol]
   Genes: BOGFCJGL_03208

223. Phosphatidate transport via ABC system (n-C12:0, periplasm)
   1,2-didodecanoyl-sn-glycerol 3-phosphate [cytosol] + ATP(4-) [cytosol] + H2O [cytosol] -> 1,2-didodecanoyl-sn-glycerol 3-phosphate [periplasm] + ADP(3-) [cytosol] + hydron [cytosol] + phosphate [cytosol]
   Genes: BOGFCJGL_03208

224. phosphatidate transport via ABC system (n-C16:0, periplasm)
   ATP(4-) [cytosol] + H2O [cytosol] + 1,2-dihexadecanoyl-sn-glycerol-3-phosphate(2-) [cytosol] -> ADP(3-) [cytosol] + hydron [cytosol] + 1,2-dihexadecanoyl-sn-glycerol-3-phosphate(2-) [periplasm] + phosphate [cytosol]
   Genes: BOGFCJGL_03208

225. D-alanyl-D-alanine (DalaDala) transport via ABC system (periplasm)
   D-alanyl-D-alanine zwitterion [periplasm] + ATP(4-) [cytosol] + H2O [cytosol] -> ADP(3-) [cytosol] + D-alanyl-D-alanine zwitterion [cytosol] + hydron [cytosol] + phosphate [cytosol]
   Genes: (BOGFCJGL_00158 and BOGFCJGL_00160 and BOGFCJGL_00159 and BOGFCJGL_00162 and BOGFCJGL_00161) or (BOGFCJGL_02462 and BOGFCJGL_02463 and BOGFCJGL_02466 and BOGFCJGL_02464 and BOGFCJGL_02465)

226. sn-glycerol-3-phosphoethanolamine transport via ABC system (periplasm)
   ATP(4-) [cytosol] + glycerophosphatidylethanolamine [periplasm] + H2O [cytosol] -> ADP(3-) [cytosol] + glycerophosphatidylethanolamine [cytosol] + hydron [cytosol] + phosphate [cytosol]
   Genes: BOGFCJGL_00289 and BOGFCJGL_00288 and BOGFCJGL_00286 and BOGFCJGL_00287

227. sn-glycerol-3-phosphocholine transport via ABC system (periplasm)
   ATP(4-) [cytosol] + choline alfoscerate [periplasm] + H2O [cytosol] -> ADP(3-) [cytosol] + choline alfoscerate [cytosol] + hydron [cytosol] + phosphate [cytosol]
   Genes: BOGFCJGL_00289 and BOGFCJGL_00288 and BOGFCJGL_00286 and BOGFCJGL_00287

228. Phosphatidate transport via ABC system (n-C18:1, periplasm)
   1,2-dioctadec-11-enoyl-sn-glycerol 3-phosphate [cytosol] + ATP(4-) [cytosol] + H2O [cytosol] -> 1,2-dioctadec-11-enoyl-sn-glycerol 3-phosphate [periplasm] + ADP(3-) [cytosol] + hydron [cytosol] + phosphate [cytosol]
   Genes: BOGFCJGL_03208

229. 1,2 diacylglycerol transport via flipping (periplasm to cytoplasm, n-C14:1)
   1,2-di-(7Z-tetradecenoyl)-sn-glycerol [periplasm] -> 1,2-di-(7Z-tetradecenoyl)-sn-glycerol [cytosol]

230. L-Prolinylglycine (Pro-Gly) transport via ABC system (periplasm)
   ATP(4-) [cytosol] + H2O [cytosol] + L-prolinylglycine zwitterion [periplasm] -> ADP(3-) [cytosol] + hydron [cytosol] + phosphate [cytosol] + L-prolinylglycine zwitterion [cytosol]
   Genes: BOGFCJGL_00158 and BOGFCJGL_00160 and BOGFCJGL_00162 and BOGFCJGL_00161 and BOGFCJGL_00159

231. 2-Acyl-sn-glycero-3-phosphoglycerol (n-C14:0) transporter via facilitated diffusion (periplasm)
   2-Acyl-sn-glycero-3-phosphoglycerol (n-C14:0) [periplasm] -> 2-Acyl-sn-glycero-3-phosphoglycerol (n-C14:0) [cytosol]
   Genes: BOGFCJGL_01021

232. 2-Acyl-sn-glycero-3-phosphoglycerol (n-C16:0) transporter via facilitated diffusion (periplasm)
   2-Acyl-sn-glycero-3-phosphoglycerol (n-C16:0) [periplasm] -> 2-Acyl-sn-glycero-3-phosphoglycerol (n-C16:0) [cytosol]
   Genes: BOGFCJGL_01021

233. Phosphatidylglycerol transport via ABC system (n-C16:0, periplasm)
   Phosphatidylglycerol (dihexadecanoyl, n-C16:0) [cytosol] + ATP(4-) [cytosol] + H2O [cytosol] -> Phosphatidylglycerol (dihexadecanoyl, n-C16:0) [periplasm] + ADP(3-) [cytosol] + hydron [cytosol] + phosphate [cytosol]
   Genes: BOGFCJGL_03208

234. Fructose transport via PEP:Pyr PTS (f6p generating) (periplasm)
   beta-D-fructofuranose [periplasm] + phosphonatoenolpyruvate [cytosol] -> beta-D-fructofuranose 6-phosphate(2-) [cytosol] + pyruvate [cytosol]
   Genes: BOGFCJGL_02105 and BOGFCJGL_02106 and BOGFCJGL_01451 and BOGFCJGL_02104 and BOGFCJGL_01452

235. Phosphatidylglycerophosphate transport via ABC system (n-C14:0, periplasm)
   Phosphatidylglycerophosphate (ditetradecanoyl, n-C14:0) [cytosol] + ATP(4-) [cytosol] + H2O [cytosol] -> Phosphatidylglycerophosphate (ditetradecanoyl, n-C14:0) [periplasm] + ADP(3-) [cytosol] + hydron [cytosol] + phosphate [cytosol]
   Genes: BOGFCJGL_03208

236. Glucose-6-phosphate transport via phosphate antiport (periplasm)
   D-glucopyranose 6-phosphate(2-) [periplasm] + 2 phosphate [cytosol] -> D-glucopyranose 6-phosphate(2-) [cytosol] + 2 phosphate [periplasm]
   Genes: BOGFCJGL_03330

237. (S)-Propane-1,2-diol facilitated transport (periplasm)
   (S)-propane-1,2-diol [periplasm] <-> (S)-propane-1,2-diol [cytosol]

238. D-glucosamine transport via PEP:Pyr PTS (periplasm)
   2-ammonio-2-deoxy-D-glucopyranose [periplasm] + phosphonatoenolpyruvate [cytosol] -> alpha-D-glucosamine 6-phosphate(1-) [cytosol] + pyruvate [cytosol]
   Genes: BOGFCJGL_01452 and BOGFCJGL_01451 and BOGFCJGL_02104 and BOGFCJGL_02106 and BOGFCJGL_02105

239. (R)-Propane-1,2-diol facilitated transport (periplasm)
   (R)-propane-1,2-diol [periplasm] <-> (R)-propane-1,2-diol [cytosol]

240. KDO(2)-lipid IV A transport via ABC system (periplasm)
   ATP(4-) [cytosol] + H2O [cytosol] + (KDO)2-lipid IVA(6-) [cytosol] -> ADP(3-) [cytosol] + hydron [cytosol] + (KDO)2-lipid IVA(6-) [periplasm] + phosphate [cytosol]
   Genes: BOGFCJGL_03208

241. Fructose-6-phosphate transport via phosphate antiport (periplasm)
   beta-D-fructofuranose 6-phosphate(2-) [periplasm] + 2 phosphate [cytosol] -> beta-D-fructofuranose 6-phosphate(2-) [cytosol] + 2 phosphate [periplasm]
   Genes: BOGFCJGL_03330

242. propanal transport via channel (periplasm)
   propanal [cytosol] <-> propanal [periplasm]

Subsystem: Transport, Inner Membrane